Path2Models BMID000000140788: Histidine metabolism
Organism: Kytococcus sedentarius (strain ATCC 14392 / DSM 20547 / CCM 314 / 541)
20 reactions and 36 genes.
The model assigns no subsystems; reactions are grouped by the KEGG pathway of their KEGG reaction, so a group may be only a fragment of its pathway. Arrows are two-way because the pipeline did not curate directions.

1. 4-imidazolone-5-propanoate amidohydrolase (MNXR55662_i), EC 3.5.2.7
   H(+) + H2O + 4-Imidazolone-5-propanoate <=> H(+) + N-formimidoyl-L-glutamate(1-)  (intracellular)
   Genes: Ksed_04430 or MetaCyc_GI4L_440_MONOMER

2. N-Formimino-L-glutamate formiminohydrolase (MNXR33152_i), EC 3.5.3.8
   H2O + N-formimidoyl-L-glutamate(1-) <=> formamide + L-glutamate  (intracellular)
   Genes: Ksed_03170 or MetaCyc_GI4L_314_MONOMER

3. 5-Amino-2-oxopentanoate:2-oxoglutarate aminotransferase (MNXR31722_i), EC 2.6.1.9
   3-(imidazol-4-yl)-2-oxopropyl phosphate(2-) + L-glutamate <=> L-histidinol phosphate(1-) + 2-oxoglutarate  (intracellular)
   Genes: Ksed_02340 or Ksed_09680 or MetaCyc_GI4L_964_MONOMER

4. R00270 (MNXR14553_i)
   H(+) + H2O + 4-oxoglutaramate <=> H(+) + NH4(+) + 2-oxoglutarate  (intracellular)

5. L-histidine ammonia-lyase (urocanate-forming) (MNXR2963_i), EC 4.3.1.3
   NH4(+) + trans-urocanate <=> L-histidine zwitterion  (intracellular)
   Genes: Ksed_04180 or MetaCyc_GI4L_415_MONOMER

6. L-histidinal:NAD+ oxidoreductase (MNXR59227_i), EC 1.1.1.23
   H2O + L-histidinal + NAD(+) <=> 2 H(+) + NADH(2-) + L-histidine zwitterion  (intracellular)
   Genes: Ksed_09670 or MetaCyc_GI4L_963_MONOMER

7. S-adenosyl-L-methionine:L-histidine N-methyltransferase (MNXR790_i), EC 2.1.1.-
   H(+) + S-adenosyl-L-homocysteine + N(pros)-methyl-L-histidine <=> L-histidine zwitterion + S-adenosyl-L-methionine  (intracellular)
   Genes: Ksed_13580 or Ksed_15760

8. Imidazole acetaldehyde:NAD+ oxidoreductase (MNXR3098_i), EC 1.2.1.3
   2 H(+) + NADH(2-) + imidazole-4-acetate <=> imidazole-4-acetaldehyde + H2O + NAD(+)  (intracellular)
   Genes: Ksed_04370 or Ksed_14840 or Ksed_24920 or MetaCyc_GI4L_973_MONOMER or MetaCyc_GI4L_1016_MONOMER or MetaCyc_GI4L_1096_MONOMER or MetaCyc_GI4L_1479_MONOMER or MetaCyc_GI4L_2480_MONOMER

9. L-Histidinol:NAD+ oxidoreductase (MNXR58251_i), EC 1.1.1.23
   H(+) + NADH(2-) + L-histidinal <=> L-histidinol(1+) + NAD(+)  (intracellular)
   Genes: Ksed_09670 or MetaCyc_GI4L_963_MONOMER

10. L-Histidinol-phosphate phosphohydrolase (MNXR2969_i), EC 3.1.3.15
   L-histidinol(1+) + phosphate <=> L-histidinol phosphate(1-) + H2O  (intracellular)
   Genes: Ksed_09690 or MetaCyc_GI4L_965_MONOMER

11. R04558 (MNXR31741_i), EC 2.4.2.-, 4.1.3.-
   H(+) + D-erythro-1-(imidazol-4-yl)glycerol 3-phosphate(2-) + 5-amino-1-(5-phospho-D-ribosyl)imidazole-4-carboxamide(2-) + L-glutamate <=> 5-[(5-phospho-1-deoxy-D-ribulos-1-ylimino)methylamino]-1-(5-phospho-D-ribosyl)imidazole-4-carboxamide + L-glutamine zwitterion  (intracellular)
   Genes: Ksed_09720 or Ksed_09700 or MetaCyc_GI4L_968_MONOMER

12. N-(5'-Phospho-D-ribosylformimino)-5-amino-1- (5''-phospho-D-ribosyl)-4-imidazolecarboxamide ketol-isomerase (MNXR4439_i), EC 5.3.1.16
   1-(5-phospho-D-ribosyl)-5-[(5-phospho-D-ribosylamino)methylideneamino]imidazole-4-carboxamide(4-) <=> 5-[(5-phospho-1-deoxy-D-ribulos-1-ylimino)methylamino]-1-(5-phospho-D-ribosyl)imidazole-4-carboxamide  (intracellular)
   Genes: Ksed_09710 or MetaCyc_GI4L_967_MONOMER or MetaCyc_GI4L_1219_MONOMER

13. 5-Formiminotetrahydrofolate:L-glutamate N-formiminotransferase (MNXR32839_i), EC 2.1.2.5, 4.3.1.4
   L-glutamate + 5-formimidoyltetrahydrofolate(2-) <=> N-formimidoyl-L-glutamate(1-) + (6S)-5,6,7,8-tetrahydrofolate  (intracellular)
   Genes: Ksed_03170

14. N-Formyl-L-glutamate amidohydrolase (MNXR31971_i), EC 3.5.1.68
   formate + L-glutamate <=> N-formyl-L-glutamate(2-) + H2O  (intracellular)
   Genes: MetaCyc_GI4L_510_MONOMER

15. 4,5-Dihydro-4-oxo-5-imidazolepropanoate hydro-lyase (MNXR56038_i), EC 4.2.1.49
   H(+) + 4-Imidazolone-5-propanoate <=> H(+) + H2O + trans-urocanate  (intracellular)
   Genes: Ksed_04280 or MetaCyc_GI4L_425_MONOMER

16. 1-(5-phospho-D-ribosyl)-ATP:diphosphate phospho-alpha-D-ribosyl-transferase (MNXR55088_i), EC 2.4.2.17
   ATP + 5-phosphoribosyl diphosphate <=> diphosphate(3-) + 1-(5-phospho-D-ribosyl)-ATP  (intracellular)
   Genes: Ksed_09660 or MetaCyc_GI4L_962_MONOMER

17. Phosphoribosyl-ATP pyrophosphohydrolase (MNXR4426_i), EC 3.6.1.31
   H(+) + diphosphate(3-) + 1-(5-phosphoribosyl)-5'-AMP <=> 1-(5-phospho-D-ribosyl)-ATP + H2O  (intracellular)
   Genes: Ksed_09730 or MetaCyc_GI4L_969_MONOMER

18. D-erythro-1-(Imidazol-4-yl)glycerol 3-phosphate hydro-lyase (MNXR3090_i), EC 4.2.1.19
   3-(imidazol-4-yl)-2-oxopropyl phosphate(2-) + H2O <=> D-erythro-1-(imidazol-4-yl)glycerol 3-phosphate(2-)  (intracellular)
   Genes: Ksed_09690 or MetaCyc_GI4L_965_MONOMER

19. 1-(5-phospho-D-ribosyl)-AMP 1,6-hydrolase (MNXR4424_i), EC 3.5.4.19
   1-(5-phospho-D-ribosyl)-5-[(5-phospho-D-ribosylamino)methylideneamino]imidazole-4-carboxamide(4-) <=> 1-(5-phosphoribosyl)-5'-AMP + H2O  (intracellular)
   Genes: Ksed_09730 or MetaCyc_GI4L_969_MONOMER

20. R04282 (MNXR59621_i)
   H(+) + H2O + 4-Imidazolone-5-propanoate <=> H(+) + formyl-isoglutamine  (intracellular)

Genes: Ksed_03170, MetaCyc_GI4L_314_MONOMER, Ksed_04430, MetaCyc_GI4L_440_MONOMER, Ksed_04280, MetaCyc_GI4L_425_MONOMER, Ksed_04180, MetaCyc_GI4L_415_MONOMER, Ksed_04370, Ksed_14840, Ksed_24920, MetaCyc_GI4L_973_MONOMER, MetaCyc_GI4L_1016_MONOMER, MetaCyc_GI4L_1096_MONOMER, MetaCyc_GI4L_1479_MONOMER, MetaCyc_GI4L_2480_MONOMER, Ksed_09660, MetaCyc_GI4L_962_MONOMER, Ksed_09670, MetaCyc_GI4L_963_MONOMER, Ksed_09690, MetaCyc_GI4L_965_MONOMER, Ksed_02340, Ksed_09680, MetaCyc_GI4L_964_MONOMER, Ksed_09710, MetaCyc_GI4L_967_MONOMER, MetaCyc_GI4L_1219_MONOMER, Ksed_09730, MetaCyc_GI4L_969_MONOMER, Ksed_09720, Ksed_09700, MetaCyc_GI4L_968_MONOMER, Ksed_13580, Ksed_15760, MetaCyc_GI4L_510_MONOMER